Lactobacillus sakei strain MFPB19 (Tjmoutinho/Lactobacillus): D-Glutamine and D-glutamate metabolism
Organism: Latilactobacillus sakei
3 reactions and 2 genes.
The model file names no subsystems; reactions are grouped by the subsystem or pathway that their identifiers have in BiGG, VMH, KEGG or MetaCyc, so a group may be only a fragment of its pathway.

1. glutamate racemase (rxn00193_c), EC 5.1.1.3
   L-Glutamate <-> D-Glutamate  (cytosol)
   Genes: 1599__SBML_DOTHSBML_DOT__peg_._463

2. UDP-N-acetylmuramoyl-L-alanine:D-glutamate ligase(ADP-forming) (rxn02008_c), EC 6.3.2.9
   ATP + D-Glutamate + UDP-N-acetylmuramoyl-L-alanine -> ADP + Phosphate + H+ + UDP-N-acetylmuramoyl-L-alanyl-D-glutamate  (cytosol)
   Genes: 1599__SBML_DOTHSBML_DOT__peg_._856

3. UDP-N-acetylmuramate:L-alanine ligase (ADP-forming) (rxn02286_c), EC 6.3.2.8
   ATP + L-Alanine + UDP-MurNAc -> ADP + Phosphate + H+ + UDP-N-acetylmuramoyl-L-alanine  (cytosol)